Reactions with no subsystem in Streptomyces noursei (part 2 of 3)
Subsystem of KBase model GCF_000695235.1, a genome-scale metabolic model of Streptomyces noursei. It holds 239 reactions and 338 genes.

72. 11-methyl-3-hydroxy-dodecanoyl-ACP hydro-lyase (rxn05398_c0), EC 4.2.1.0
   11-methyl-3-hydroxy-dodecanoyl-ACP → H2O + 11-methyl-trans-dodec-2-enoyl-ACP  (cytosol)

73. 11-methyl-trans-dodec-2-enoyl-ACP:NAD+ oxidoreductase (A-specific) (rxn05442_c0), EC 1.3.1.0
   NADH + H+ + 11-methyl-trans-dodec-2-enoyl-ACP → NAD + 11-methyl-dodecanoyl-ACP  (cytosol)
   Genes: DC74_RS11315

74. 11-methyl-dodecanoyl-ACP:malonyl-[acyl-carrier-protein] C-acyltransferase (decarboxylating) (rxn05400_c0), EC 2.3.1.0
   Malonyl-acyl-carrierprotein- + 11-methyl-dodecanoyl-ACP → CO2 + ACP + 13-methyl-3-oxo-tetra-decanoyl-ACP  (cytosol)
   Genes: DC74_RS26545 and DC74_RS37075 and DC74_RS29535 and DC74_RS14045 and DC74_RS35000 and DC74_RS03030 and DC74_RS14035 and DC74_RS22830 and DC74_RS03020 and DC74_RS22840

75. 13-methyl-3-oxo-tetra-decanoyl-ACP:NADP+ oxidoreductase (rxn05401_c0), EC 1.1.1.0
   NADPH + H+ + 13-methyl-3-oxo-tetra-decanoyl-ACP ⇌ NADP + 13-methyl-3-hydroxy-tetra-decanoyl-ACP  (cytosol)
   Genes: DC74_RS13075 and DC74_RS07590 and DC74_RS00605 and DC74_RS09045 and DC74_RS21620 and DC74_RS07610 and DC74_RS36290 and DC74_RS36830 and DC74_RS03845 and DC74_RS02070 and DC74_RS38550 and DC74_RS37225 and DC74_RS04580 and DC74_RS14710 and DC74_RS12245 and DC74_RS17535 and DC74_RS39645 and DC74_RS38430 and DC74_RS25180 and DC74_RS37360 and DC74_RS22860 and DC74_RS04745 and DC74_RS22855 and DC74_RS00965 and DC74_RS26460 and DC74_RS01035 and DC74_RS35815 and DC74_RS11555 and DC74_RS03015 and DC74_RS02565 and DC74_RS32325 and DC74_RS19335 and DC74_RS11430 and DC74_RS18195 and DC74_RS11320 and DC74_RS37270 and DC74_RS01640

76. 13-methyl-3-hydroxy-tetra-decanoyl-ACP hydro-lyase (rxn05402_c0), EC 4.2.1.0
   13-methyl-3-hydroxy-tetra-decanoyl-ACP → H2O + 13-methyl-trans-tetra-dec-2-enoyl-ACP  (cytosol)

77. 13-methyl-trans-tetra-dec-2-enoyl-ACP:NAD+ oxidoreductase (A-specific) (rxn05443_c0), EC 1.3.1.0
   NADH + H+ + 13-methyl-trans-tetra-dec-2-enoyl-ACP → NAD + 13-methyl-tetra-decanoyl-ACP  (cytosol)
   Genes: DC74_RS11315

78. 13-methyl-tetra-decanoyl-ACP:malonyl-[acyl-carrier-protein] C-acyltransferase (decarboxylating) (rxn05404_c0), EC 2.3.1.0
   Malonyl-acyl-carrierprotein- + 13-methyl-tetra-decanoyl-ACP → CO2 + ACP + 15-methyl-3-oxo-hexa-decanoyl-ACP  (cytosol)
   Genes: DC74_RS26545 and DC74_RS37075 and DC74_RS29535 and DC74_RS14045 and DC74_RS35000 and DC74_RS03030 and DC74_RS14035 and DC74_RS22830 and DC74_RS03020 and DC74_RS22840

79. 15-methyl-3-oxo-hexa-decanoyl-ACP:NADP+ oxidoreductase (rxn05405_c0), EC 1.1.1.0
   NADPH + H+ + 15-methyl-3-oxo-hexa-decanoyl-ACP ⇌ NADP + 15-methyl-3-hydroxy-hexa-decanoyl-ACP  (cytosol)
   Genes: DC74_RS13075 and DC74_RS07590 and DC74_RS00605 and DC74_RS09045 and DC74_RS21620 and DC74_RS07610 and DC74_RS36290 and DC74_RS36830 and DC74_RS03845 and DC74_RS38550 and DC74_RS02070 and DC74_RS37225 and DC74_RS04580 and DC74_RS14710 and DC74_RS12245 and DC74_RS17535 and DC74_RS39645 and DC74_RS25180 and DC74_RS38430 and DC74_RS37360 and DC74_RS22860 and DC74_RS04745 and DC74_RS22855 and DC74_RS00965 and DC74_RS26460 and DC74_RS01035 and DC74_RS35815 and DC74_RS11555 and DC74_RS03015 and DC74_RS02565 and DC74_RS19335 and DC74_RS11430 and DC74_RS32325 and DC74_RS18195 and DC74_RS11320 and DC74_RS37270 and DC74_RS01640

80. 15-methyl-3-hydroxy-hexa-decanoyl-ACP hydro-lyase (rxn05406_c0), EC 4.2.1.0
   15-methyl-3-hydroxy-hexa-decanoyl-ACP → H2O + 15-methyl-trans-hexa-dec-2-enoyl-ACP  (cytosol)

81. 15-methyl-trans-hexa-dec-2-enoyl-ACP:NADP+ oxidoreductase (A-specific) (rxn05407_c0), EC 1.3.1.0
   NADPH + H+ + 15-methyl-trans-hexa-dec-2-enoyl-ACP → NADP + 15-methyl-hexa-decanoyl-ACP  (cytosol)
   Genes: DC74_RS29465

82. 15-methyl-trans-hexa-dec-2-enoyl-ACP:NAD+ oxidoreductase (A-specific) (rxn05444_c0), EC 1.3.1.0
   NADH + H+ + 15-methyl-trans-hexa-dec-2-enoyl-ACP → NAD + 15-methyl-hexa-decanoyl-ACP  (cytosol)
   Genes: DC74_RS11315

83. 13-methyl-trans-tetra-dec-2-enoyl-ACP:NADP+ oxidoreductase (A-specific) (rxn05403_c0), EC 1.3.1.0
   NADPH + H+ + 13-methyl-trans-tetra-dec-2-enoyl-ACP → NADP + 13-methyl-tetra-decanoyl-ACP  (cytosol)
   Genes: DC74_RS29465

84. 11-methyl-trans-dodec-2-enoyl-ACP:NADP+ oxidoreductase (A-specific) (rxn05399_c0), EC 1.3.1.0
   NADPH + H+ + 11-methyl-trans-dodec-2-enoyl-ACP → NADP + 11-methyl-dodecanoyl-ACP  (cytosol)
   Genes: DC74_RS29465

85. 9-methyl-trans-dec-2-enoyl-ACP:NADP+ oxidoreductase (A-specific) (rxn05395_c0), EC 1.3.1.0
   NADPH + H+ + 9-methyl-trans-dec-2-enoyl-ACP → NADP + 9-methyl-decanoyl-ACP  (cytosol)
   Genes: DC74_RS29465

86. 7-methyl-trans-oct-2-enoyl-ACP:NADP+ oxidoreductase (A-specific) (rxn05391_c0), EC 1.3.1.0
   NADPH + H+ + 7-methyl-trans-oct-2-enoyl-ACP → NADP + 7-methyl-octanoyl-ACP  (cytosol)
   Genes: DC74_RS29465

87. 5-methyl-trans-hex-2-enoyl-ACP:NAD+ oxidoreductase (A-specific) (rxn05439_c0), EC 1.3.1.0
   NADH + H+ + 5-methyl-trans-hex-2-enoyl-ACP → NAD + 5-methyl-hexanoyl-ACP  (cytosol)
   Genes: DC74_RS11315

88. 4-methyl-3-oxo-pentanoyl-ACP:NADP+ oxidoreductase (rxn05410_c0), EC 1.1.1.0
   NADPH + H+ + 4-methyl-3-oxo-pentanoyl-ACP ⇌ NADP + 4-methyl-3-hydroxy-pentanoyl-ACP  (cytosol)
   Genes: DC74_RS13075 and DC74_RS07590 and DC74_RS00605 and DC74_RS09045 and DC74_RS21620 and DC74_RS07610 and DC74_RS36290 and DC74_RS36830 and DC74_RS03845 and DC74_RS02070 and DC74_RS38550 and DC74_RS37225 and DC74_RS04580 and DC74_RS14710 and DC74_RS12245 and DC74_RS17535 and DC74_RS39645 and DC74_RS38430 and DC74_RS25180 and DC74_RS37360 and DC74_RS22860 and DC74_RS04745 and DC74_RS22855 and DC74_RS00965 and DC74_RS26460 and DC74_RS01035 and DC74_RS35815 and DC74_RS11555 and DC74_RS03015 and DC74_RS02565 and DC74_RS32325 and DC74_RS11430 and DC74_RS19335 and DC74_RS18195 and DC74_RS11320 and DC74_RS37270 and DC74_RS01640

89. 4-methyl-3-oxo-hexanoyl-ACP:NADP+ oxidoreductase (rxn05360_c0), EC 1.1.1.0
   NADPH + H+ + 4-methyl-3-oxo-hexanoyl-ACP ⇌ NADP + 4-methyl-3-hydroxy-hexanoyl-ACP  (cytosol)
   Genes: DC74_RS13075 and DC74_RS07590 and DC74_RS00605 and DC74_RS09045 and DC74_RS21620 and DC74_RS07610 and DC74_RS36290 and DC74_RS36830 and DC74_RS03845 and DC74_RS38550 and DC74_RS02070 and DC74_RS37225 and DC74_RS04580 and DC74_RS14710 and DC74_RS12245 and DC74_RS17535 and DC74_RS39645 and DC74_RS25180 and DC74_RS38430 and DC74_RS37360 and DC74_RS22860 and DC74_RS04745 and DC74_RS22855 and DC74_RS00965 and DC74_RS26460 and DC74_RS01035 and DC74_RS35815 and DC74_RS11555 and DC74_RS03015 and DC74_RS02565 and DC74_RS19335 and DC74_RS11430 and DC74_RS32325 and DC74_RS18195 and DC74_RS11320 and DC74_RS37270 and DC74_RS01640

90. 4-methyl-3-hydroxy-hexanoyl-ACP hydro-lyase (rxn05361_c0), EC 4.2.1.0
   4-methyl-3-hydroxy-hexanoyl-ACP → H2O + 4-methyl-trans-hex-2-enoyl-ACP  (cytosol)

91. 4-methyl-trans-hex-2-enoyl-ACP:NADP+ oxidoreductase (A-specific) (rxn05362_c0), EC 1.3.1.0
   NADPH + H+ + 4-methyl-trans-hex-2-enoyl-ACP → NADP + 4-methyl-hexanoyl-ACP  (cytosol)
   Genes: DC74_RS29465

92. 4-methyl-hexanoyl-ACP:malonyl-[acyl-carrier-protein] C-acyltransferase (decarboxylating) (rxn05363_c0), EC 2.3.1.0
   Malonyl-acyl-carrierprotein- + 4-methyl-hexanoyl-ACP → CO2 + ACP + 6-methyl-3-oxo-octanoyl-ACP  (cytosol)
   Genes: DC74_RS26545 and DC74_RS37075 and DC74_RS29535 and DC74_RS14045 and DC74_RS35000 and DC74_RS03030 and DC74_RS14035 and DC74_RS22830 and DC74_RS03020 and DC74_RS22840

93. 6-methyl-3-oxo-octanoyl-ACP:NADP+ oxidoreductase (rxn05364_c0), EC 1.1.1.0
   NADPH + H+ + 6-methyl-3-oxo-octanoyl-ACP ⇌ NADP + 6-methyl-3-hydroxy-octanoyl-ACP  (cytosol)
   Genes: DC74_RS13075 and DC74_RS07590 and DC74_RS00605 and DC74_RS09045 and DC74_RS21620 and DC74_RS07610 and DC74_RS36290 and DC74_RS36830 and DC74_RS03845 and DC74_RS38550 and DC74_RS02070 and DC74_RS37225 and DC74_RS04580 and DC74_RS14710 and DC74_RS12245 and DC74_RS17535 and DC74_RS39645 and DC74_RS25180 and DC74_RS38430 and DC74_RS37360 and DC74_RS22860 and DC74_RS04745 and DC74_RS22855 and DC74_RS00965 and DC74_RS26460 and DC74_RS01035 and DC74_RS35815 and DC74_RS11555 and DC74_RS03015 and DC74_RS02565 and DC74_RS19335 and DC74_RS11430 and DC74_RS32325 and DC74_RS18195 and DC74_RS11320 and DC74_RS37270 and DC74_RS01640

94. 6-methyl-3-hydroxy-octanoyl-ACP hydro-lyase (rxn05365_c0), EC 4.2.1.0
   6-methyl-3-hydroxy-octanoyl-ACP → H2O + 6-methyl-trans-oct-2-enoyl-ACP  (cytosol)

95. 6-methyl-trans-oct-2-enoyl-ACP:NAD+ oxidoreductase (A-specific) (rxn05434_c0), EC 1.3.1.0
   NADH + H+ + 6-methyl-trans-oct-2-enoyl-ACP → NAD + 6-methyl-octanoyl-ACP  (cytosol)
   Genes: DC74_RS11315

96. 6-methyl-octanoyl-ACP:malonyl-[acyl-carrier-protein] C-acyltransferase (decarboxylating) (rxn05367_c0), EC 2.3.1.0
   Malonyl-acyl-carrierprotein- + 6-methyl-octanoyl-ACP → CO2 + ACP + 8-methyl-3-oxo-decanoyl-ACP  (cytosol)
   Genes: DC74_RS26545 and DC74_RS37075 and DC74_RS29535 and DC74_RS14045 and DC74_RS35000 and DC74_RS03030 and DC74_RS14035 and DC74_RS22830 and DC74_RS03020 and DC74_RS22840

97. 8-methyl-3-oxo-decanoyl-ACP:NADP+ oxidoreductase (rxn05368_c0), EC 1.1.1.0
   NADPH + H+ + 8-methyl-3-oxo-decanoyl-ACP ⇌ NADP + 8-methyl-3-hydroxy-decanoyl-ACP  (cytosol)
   Genes: DC74_RS13075 and DC74_RS07590 and DC74_RS00605 and DC74_RS09045 and DC74_RS21620 and DC74_RS07610 and DC74_RS36290 and DC74_RS36830 and DC74_RS03845 and DC74_RS38550 and DC74_RS02070 and DC74_RS37225 and DC74_RS04580 and DC74_RS14710 and DC74_RS12245 and DC74_RS17535 and DC74_RS39645 and DC74_RS25180 and DC74_RS38430 and DC74_RS37360 and DC74_RS22860 and DC74_RS04745 and DC74_RS22855 and DC74_RS00965 and DC74_RS26460 and DC74_RS01035 and DC74_RS35815 and DC74_RS11555 and DC74_RS03015 and DC74_RS02565 and DC74_RS19335 and DC74_RS11430 and DC74_RS32325 and DC74_RS18195 and DC74_RS11320 and DC74_RS37270 and DC74_RS01640

98. 8-methyl-3-hydroxy-decanoyl-ACP hydro-lyase (rxn05369_c0), EC 4.2.1.0
   8-methyl-3-hydroxy-decanoyl-ACP → H2O + 8-methyl-trans-dec-2-enoyl-ACP  (cytosol)

99. 8-methyl-trans-dec-2-enoyl-ACP:NAD+ oxidoreductase (A-specific) (rxn05435_c0), EC 1.3.1.0
   NADH + H+ + 8-methyl-trans-dec-2-enoyl-ACP → NAD + 8-methyl-decanoyl-ACP  (cytosol)
   Genes: DC74_RS11315

100. 8-methyl-decanoyl-ACP:malonyl-[acyl-carrier-protein] C-acyltransferase (decarboxylating) (rxn05371_c0), EC 2.3.1.0
   Malonyl-acyl-carrierprotein- + 8-methyl-decanoyl-ACP → CO2 + ACP + 10-methyl-3-oxo-dodecanoyl-ACP  (cytosol)
   Genes: DC74_RS26545 and DC74_RS37075 and DC74_RS29535 and DC74_RS14045 and DC74_RS35000 and DC74_RS03030 and DC74_RS14035 and DC74_RS22830 and DC74_RS03020 and DC74_RS22840

101. 10-methyl-3-oxo-dodecanoyl-ACP:NADP+ oxidoreductase (rxn05372_c0), EC 1.1.1.0
   NADPH + H+ + 10-methyl-3-oxo-dodecanoyl-ACP ⇌ NADP + 10-methyl-3-hydroxy-dodecanoyl-ACP  (cytosol)
   Genes: DC74_RS13075 and DC74_RS07590 and DC74_RS00605 and DC74_RS09045 and DC74_RS21620 and DC74_RS07610 and DC74_RS36290 and DC74_RS36830 and DC74_RS03845 and DC74_RS38550 and DC74_RS02070 and DC74_RS37225 and DC74_RS04580 and DC74_RS14710 and DC74_RS12245 and DC74_RS17535 and DC74_RS39645 and DC74_RS25180 and DC74_RS38430 and DC74_RS37360 and DC74_RS22860 and DC74_RS04745 and DC74_RS22855 and DC74_RS00965 and DC74_RS26460 and DC74_RS01035 and DC74_RS35815 and DC74_RS11555 and DC74_RS03015 and DC74_RS02565 and DC74_RS19335 and DC74_RS11430 and DC74_RS32325 and DC74_RS18195 and DC74_RS11320 and DC74_RS37270 and DC74_RS01640

102. 10-methyl-3-hydroxy-dodecanoyl-ACP hydro-lyase (rxn05373_c0), EC 4.2.1.0
   10-methyl-3-hydroxy-dodecanoyl-ACP → H2O + 10-methyl-trans-dodec-2-enoyl-ACP  (cytosol)

103. 10-methyl-trans-dodec-2-enoyl-ACP:NADP+ oxidoreductase (A-specific) (rxn05374_c0), EC 1.3.1.0
   NADPH + H+ + 10-methyl-trans-dodec-2-enoyl-ACP → NADP + 10-methyl-dodecanoyl-ACP  (cytosol)
   Genes: DC74_RS29465

104. 10-methyl-dodecanoyl-ACP:malonyl-[acyl-carrier-protein] C-acyltransferase (decarboxylating) (rxn05375_c0), EC 2.3.1.0
   Malonyl-acyl-carrierprotein- + 10-methyl-dodecanoyl-ACP → CO2 + ACP + 12-methyl-3-oxo-tetra-decanoyl-ACP  (cytosol)
   Genes: DC74_RS26545 and DC74_RS37075 and DC74_RS29535 and DC74_RS14045 and DC74_RS35000 and DC74_RS03030 and DC74_RS14035 and DC74_RS22830 and DC74_RS03020 and DC74_RS22840

105. 12-methyl-3-oxo-tetra-decanoyl-ACP:NADP+ oxidoreductase (rxn05376_c0), EC 1.1.1.0
   NADPH + H+ + 12-methyl-3-oxo-tetra-decanoyl-ACP ⇌ NADP + 12-methyl-3-hydroxy-tetra-decanoyl-ACP  (cytosol)
   Genes: DC74_RS13075 and DC74_RS07590 and DC74_RS00605 and DC74_RS09045 and DC74_RS21620 and DC74_RS07610 and DC74_RS36290 and DC74_RS36830 and DC74_RS03845 and DC74_RS38550 and DC74_RS02070 and DC74_RS37225 and DC74_RS04580 and DC74_RS14710 and DC74_RS12245 and DC74_RS17535 and DC74_RS39645 and DC74_RS25180 and DC74_RS38430 and DC74_RS37360 and DC74_RS22860 and DC74_RS04745 and DC74_RS22855 and DC74_RS00965 and DC74_RS26460 and DC74_RS01035 and DC74_RS35815 and DC74_RS11555 and DC74_RS03015 and DC74_RS02565 and DC74_RS19335 and DC74_RS11430 and DC74_RS32325 and DC74_RS18195 and DC74_RS11320 and DC74_RS37270 and DC74_RS01640

106. 12-methyl-3-hydroxy-tetra-decanoyl-ACP hydro-lyase (rxn05377_c0), EC 4.2.1.0
   12-methyl-3-hydroxy-tetra-decanoyl-ACP → H2O + 12-methyl-trans-tetra-dec-2-enoyl-ACP  (cytosol)

107. 12-methyl-trans-tetra-dec-2-enoyl-ACP:NAD+ oxidoreductase (A-specific) (rxn05437_c0), EC 1.3.1.0
   NADH + H+ + 12-methyl-trans-tetra-dec-2-enoyl-ACP → NAD + 12-methyl-tetra-decanoyl-ACP  (cytosol)
   Genes: DC74_RS11315

108. 12-methyl-tetra-decanoyl-ACP:malonyl-[acyl-carrier-protein] C-acyltransferase (decarboxylating) (rxn05379_c0), EC 2.3.1.0
   Malonyl-acyl-carrierprotein- + 12-methyl-tetra-decanoyl-ACP → CO2 + ACP + 14-methyl-3-oxo-hexa-decanoyl-ACP  (cytosol)
   Genes: DC74_RS26545 and DC74_RS37075 and DC74_RS29535 and DC74_RS14045 and DC74_RS35000 and DC74_RS03030 and DC74_RS14035 and DC74_RS22830 and DC74_RS03020 and DC74_RS22840

109. 14-methyl-3-oxo-hexa-decanoyl-ACP:NADP+ oxidoreductase (rxn05380_c0), EC 1.1.1.0
   NADPH + H+ + 14-methyl-3-oxo-hexa-decanoyl-ACP ⇌ NADP + 14-methyl-3-hydroxy-hexa-decanoyl-ACP  (cytosol)
   Genes: DC74_RS13075 and DC74_RS07590 and DC74_RS00605 and DC74_RS09045 and DC74_RS21620 and DC74_RS07610 and DC74_RS36290 and DC74_RS36830 and DC74_RS03845 and DC74_RS02070 and DC74_RS38550 and DC74_RS37225 and DC74_RS04580 and DC74_RS14710 and DC74_RS12245 and DC74_RS17535 and DC74_RS39645 and DC74_RS38430 and DC74_RS25180 and DC74_RS37360 and DC74_RS22860 and DC74_RS04745 and DC74_RS22855 and DC74_RS00965 and DC74_RS26460 and DC74_RS01035 and DC74_RS35815 and DC74_RS11555 and DC74_RS03015 and DC74_RS02565 and DC74_RS32325 and DC74_RS19335 and DC74_RS11430 and DC74_RS18195 and DC74_RS11320 and DC74_RS37270 and DC74_RS01640

110. 14-methyl-3-hydroxy-hexa-decanoyl-ACP hydro-lyase (rxn05381_c0), EC 4.2.1.0
   14-methyl-3-hydroxy-hexa-decanoyl-ACP → H2O + 14-methyl-trans-hexa-dec-2-enoyl-ACP  (cytosol)

111. 14-methyl-trans-hexa-dec-2-enoyl-ACP:NADP+ oxidoreductase (A-specific) (rxn05382_c0), EC 1.3.1.0
   NADPH + H+ + 14-methyl-trans-hexa-dec-2-enoyl-ACP → NADP + 14-methyl-hexa-decanoyl-ACP  (cytosol)
   Genes: DC74_RS29465

112. 14-methyl-trans-hexa-dec-2-enoyl-ACP:NAD+ oxidoreductase (A-specific) (rxn05438_c0), EC 1.3.1.0
   NADH + H+ + 14-methyl-trans-hexa-dec-2-enoyl-ACP → NAD + 14-methyl-hexa-decanoyl-ACP  (cytosol)
   Genes: DC74_RS11315

113. 12-methyl-trans-tetra-dec-2-enoyl-ACP:NADP+ oxidoreductase (A-specific) (rxn05378_c0), EC 1.3.1.0
   NADPH + H+ + 12-methyl-trans-tetra-dec-2-enoyl-ACP → NADP + 12-methyl-tetra-decanoyl-ACP  (cytosol)
   Genes: DC74_RS29465

114. 10-methyl-trans-dodec-2-enoyl-ACP:NAD+ oxidoreductase (A-specific) (rxn05436_c0), EC 1.3.1.0
   NADH + H+ + 10-methyl-trans-dodec-2-enoyl-ACP → NAD + 10-methyl-dodecanoyl-ACP  (cytosol)
   Genes: DC74_RS11315

115. 8-methyl-trans-dec-2-enoyl-ACP:NADP+ oxidoreductase (A-specific) (rxn05370_c0), EC 1.3.1.0
   NADPH + H+ + 8-methyl-trans-dec-2-enoyl-ACP → NADP + 8-methyl-decanoyl-ACP  (cytosol)
   Genes: DC74_RS29465

116. 6-methyl-trans-oct-2-enoyl-ACP:NADP+ oxidoreductase (A-specific) (rxn05366_c0), EC 1.3.1.0
   NADPH + H+ + 6-methyl-trans-oct-2-enoyl-ACP → NADP + 6-methyl-octanoyl-ACP  (cytosol)
   Genes: DC74_RS29465

117. 4-methyl-trans-hex-2-enoyl-ACP:NAD+ oxidoreductase (A-specific) (rxn05433_c0), EC 1.3.1.0
   NADH + H+ + 4-methyl-trans-hex-2-enoyl-ACP → NAD + 4-methyl-hexanoyl-ACP  (cytosol)
   Genes: DC74_RS11315

118. isohexadecanoyl-lipoteichoic acid synthesis (n=24), linked, unsubstituted (rxn10297_c0), EC 2.7.8.12
   24 CDPglycerol + Diglucosyl-1,2 diisohexadecanoylglycerol ⇌ 24 CMP + 24 H+ + Isohexadecanoyllipoteichoic acid (n=24), linked, unsubstituted  (cytosol)
   Genes: DC74_RS16745 and DC74_RS17310

119. isohexadecanoyl-lipoteichoic acid synthesis (n=24), linked, N-acetylglucosamine substituted (rxn10315_c0), EC 2.7.8.-
   24 UDP-N-acetylglucosamine + Isohexadecanoyllipoteichoic acid (n=24), linked, unsubstituted ⇌ 24 UDP + Isohexadecanoyllipoteichoic acid (n=24), linked, N-acetyl-D-glucosamine  (cytosol)
   Genes: DC74_RS26905

120. citrate hydroxymutase (rxn00973_c0), EC 4.2.1.3
   Citrate ⇌ Isocitrate  (cytosol)
   Genes: DC74_RS29695

121. (S,S)-Butane-2,3-diol:NAD+ oxidoreductase (rxn02632_c0)
   NAD + (S,S)-2,3-Butanediol ⇌ NADH + H+ + (S)-Acetoin  (cytosol)
   Genes: DC74_RS37450

122. carbamate hydro-lyase (rxn05063_c0), EC 4.2.1.104
   H2O + Cyanate → Carbamate  (cytosol)
   Genes: DC74_RS02575

123. DNA replication (rxn13783_c0)
   → DNA replication  (cytosol)
   Genes: DC74_RS29645 and DC74_RS29050 and DC74_RS14595 and DC74_RS20685 and DC74_RS29020 and DC74_RS11040 and DC74_RS27580 and DC74_RS12435 and DC74_RS11035 and DC74_RS20665 and DC74_RS24365 and DC74_RS35975 and DC74_RS22210 and DC74_RS08645 and DC74_RS21875 and DC74_RS20825 and DC74_RS22200 and DC74_RS15085 and DC74_RS15870 and DC74_RS20690 and DC74_RS08525 and DC74_RS20660 and DC74_RS09390

124. rxn12008 (rxn12008_c0), EC 2.5.1.-
   Isopentenyldiphosphate + all-trans-Heptaprenyl diphosphate → PPi + H+ + Farnesylfarnesylgeraniol  (cytosol)
   Genes: DC74_RS02890 or DC74_RS18990

125. (E)-octaprenyl-diphosphate:isopentenyl-diphosphate octaprenyltranstransferase (rxn05028_c0), EC 2.5.1.-, 2.5.1.84, 2.5.1.85
   Isopentenyldiphosphate + Farnesylfarnesylgeraniol → PPi + H+ + Solanesyl diphosphate  (cytosol)
   Genes: DC74_RS18990

126. aminopeptidase (rxn12637_c0), EC 3.4.13.18
   H2O + gly-asp-L ⇌ Glycine + L-Aspartate  (cytosol)
   Genes: (DC74_RS23445 and DC74_RS13405 and DC74_RS18630) or DC74_RS13045 or (DC74_RS12155 and DC74_RS15410 and DC74_RS15430)

127. Gly-Phe aminopeptidase (rxn12846_c0), EC 3.4.11.2
   H2O + Gly-Phe ⇌ Glycine + L-Phenylalanine  (cytosol)
   Genes: (DC74_RS23445 and DC74_RS13405 and DC74_RS18630) or DC74_RS13045 or (DC74_RS12155 and DC74_RS15410 and DC74_RS15430)

128. aminopeptidase (rxn12641_c0), EC 3.4.13.18
   H2O + L-alanylglycine ⇌ Glycine + L-Alanine  (cytosol)
   Genes: (DC74_RS23445 and DC74_RS13405 and DC74_RS18630) or DC74_RS13045 or (DC74_RS12155 and DC74_RS15410 and DC74_RS15430)

129. Gly-Try aminopeptidase (rxn12847_c0), EC 3.4.11.2
   H2O + Gly-Tyr ⇌ Glycine + L-Tyrosine  (cytosol)
   Genes: (DC74_RS23445 and DC74_RS13405 and DC74_RS18630) or DC74_RS13045 or (DC74_RS12155 and DC74_RS15410 and DC74_RS15430)

130. aminopeptidase (rxn12646_c0), EC 3.4.13.18
   H2O + Gly-Gln ⇌ Glycine + L-Glutamine  (cytosol)
   Genes: (DC74_RS23445 and DC74_RS13405 and DC74_RS18630) or DC74_RS13045 or (DC74_RS12155 and DC74_RS15410 and DC74_RS15430)

131. Gly-Cys aminopeptidase (rxn12844_c0), EC 3.4.11.2
   H2O + Gly-Cys ⇌ Glycine + L-Cysteine  (cytosol)
   Genes: (DC74_RS23445 and DC74_RS13405 and DC74_RS18630) or DC74_RS13045 or (DC74_RS12155 and DC74_RS15410 and DC74_RS15430)

132. methionyl aminopeptidase (rxn12634_c0)
   H2O + gly-glu-L ⇌ L-Glutamate + Glycine  (cytosol)
   Genes: (DC74_RS23445 and DC74_RS13405 and DC74_RS18630) or DC74_RS13045 or (DC74_RS12155 and DC74_RS15410 and DC74_RS15430)

133. 10-Formyltetrahydrofolate:L-glutamate ligase (ADP-forming) (rxn01210_c0), EC 6.3.2.12, 6.3.2.17
   ATP + L-Glutamate + 10-Formyltetrahydrofolate → ADP + Phosphate + H+ + 10-Formyl-THF-L-glutamate  (cytosol)
   Genes: DC74_RS15290

134. methionyl aminopeptidase (rxn12640_c0)
   H2O + ala-L-glu-L ⇌ L-Glutamate + L-Alanine  (cytosol)
   Genes: (DC74_RS23445 and DC74_RS13405 and DC74_RS18630) or DC74_RS13045 or (DC74_RS12155 and DC74_RS15410 and DC74_RS15430)

135. 4-Hydroxy-L-glutamate:2-oxoglutarate aminotransferase (rxn02339_c0), EC 2.6.1.23
   2-Oxoglutarate + 4-Hydroxy-L-glutamate ⇌ L-Glutamate + 4-Hydroxy-2-oxoglutarate  (cytosol)
   Genes: DC74_RS19910 and DC74_RS18820 and DC74_RS34855 and DC74_RS09970

136. gamma-glutamyltranspeptidase family protein (rxn02792_c0), EC 2.3.2.2
   L-Glutamate + H+ + L-3-Cyanoalanine → H2O + CO2 + gamma-Glutamyl-3-aminopropiononitrile  (cytosol)
   Genes: DC74_RS31690 and DC74_RS31600

137. methionyl aminopeptidase (rxn12644_c0)
   H2O + ala-L-Thr-L ⇌ L-Alanine + L-Threonine  (cytosol)
   Genes: (DC74_RS23445 and DC74_RS13405 and DC74_RS18630) or DC74_RS13045 or (DC74_RS12155 and DC74_RS15410 and DC74_RS15430)

138. aminopeptidase (rxn12639_c0), EC 3.4.13.18
   H2O + Ala-Gln ⇌ L-Alanine + L-Glutamine  (cytosol)
   Genes: (DC74_RS23445 and DC74_RS13405 and DC74_RS18630) or DC74_RS13045 or (DC74_RS12155 and DC74_RS15410 and DC74_RS15430)

139. aminopeptidase (rxn12633_c0), EC 3.4.13.18
   H2O + ala-L-asp-L ⇌ L-Alanine + L-Aspartate  (cytosol)
   Genes: (DC74_RS23445 and DC74_RS13405 and DC74_RS18630) or DC74_RS13045 or (DC74_RS12155 and DC74_RS15410 and DC74_RS15430)

140. aminopeptidase (rxn12642_c0), EC 3.4.13.18
   H2O + Ala-His ⇌ L-Alanine + L-Histidine  (cytosol)
   Genes: (DC74_RS23445 and DC74_RS13405 and DC74_RS18630) or DC74_RS13045 or (DC74_RS12155 and DC74_RS15410 and DC74_RS15430)

141. methionyl aminopeptidase (rxn12636_c0)
   H2O + H+ + met-L-ala-L ⇌ L-Alanine + L-Methionine  (cytosol)
   Genes: (DC74_RS23445 and DC74_RS13405 and DC74_RS18630) or DC74_RS13045 or (DC74_RS12155 and DC74_RS15410 and DC74_RS15430)

142. aminopeptidase (rxn12635_c0), EC 3.4.13.18
   H2O + Gly-Met ⇌ Glycine + L-Methionine  (cytosol)
   Genes: (DC74_RS23445 and DC74_RS13405 and DC74_RS18630) or DC74_RS13045 or (DC74_RS12155 and DC74_RS15410 and DC74_RS15430)

143. Gly-Leu aminopeptidase (rxn12845_c0), EC 3.4.11.2
   H2O + Gly-Leu ⇌ Glycine + L-Leucine  (cytosol)
   Genes: (DC74_RS23445 and DC74_RS13405 and DC74_RS18630) or DC74_RS13045 or (DC74_RS12155 and DC74_RS15410 and DC74_RS15430)

144. methionyl aminopeptidase (rxn12645_c0)
   H2O + gly-asn-L ⇌ Glycine + L-Asparagine  (cytosol)
   Genes: (DC74_RS23445 and DC74_RS13405 and DC74_RS18630) or DC74_RS13045 or (DC74_RS12155 and DC74_RS15410 and DC74_RS15430)

145. L-phenylalanine,tetrahydrobiopterin:oxygen oxidoreductase(4-hydroxylating) (rxn04989_c0), EC 1.14.16.1
   O2 + L-Phenylalanine + Tetrahydrobiopterin → L-Tyrosine + 4a-Hydroxytetrahydrobiopterin  (cytosol)
   Genes: DC74_RS34240

146. 4a-hydroxytetrahydrobiopterin hydro-lyase (rxn03236_c0), EC 4.2.1.96
   4a-Hydroxytetrahydrobiopterin ⇌ H2O + Dihydrobiopterin  (cytosol)
   Genes: DC74_RS31975

147. 14-methyl-trans-pentadec-2-enoyl-ACP:NADP+ oxidoreductase (A-specific) (rxn05432_c0), EC 1.3.1.0
   NADPH + H+ + 14-methyl-trans-pentadec-2-enoyl-ACP → NADP + 14-methyl-pentadecanoyl-ACP  (cytosol)
   Genes: DC74_RS29465

148. 10-methyl-trans-undec-2-enoyl-ACP:NADP+ oxidoreductase (A-specific) (rxn05424_c0), EC 1.3.1.0
   NADPH + H+ + 10-methyl-trans-undec-2-enoyl-ACP → NADP + 10-methyl-undecanoyl-ACP  (cytosol)
   Genes: DC74_RS29465

149. 10-methyl-undecanoyl-ACP:malonyl-[acyl-carrier-protein] C-acyltransferase (decarboxylating) (rxn05425_c0), EC 2.3.1.0
   Malonyl-acyl-carrierprotein- + 10-methyl-undecanoyl-ACP → CO2 + ACP + 12-methyl-3-oxo-tridecanoyl-ACP  (cytosol)
   Genes: DC74_RS26545 and DC74_RS37075 and DC74_RS29535 and DC74_RS14045 and DC74_RS35000 and DC74_RS03030 and DC74_RS14035 and DC74_RS22830 and DC74_RS03020 and DC74_RS22840

150. 12-methyl-3-oxo-tridecanoyl-ACP:NADP+ oxidoreductase (rxn05426_c0), EC 1.1.1.0
   NADPH + H+ + 12-methyl-3-oxo-tridecanoyl-ACP ⇌ NADP + 12-methyl-3-hydroxy-tridecanoyl-ACP  (cytosol)
   Genes: DC74_RS13075 and DC74_RS07590 and DC74_RS00605 and DC74_RS09045 and DC74_RS21620 and DC74_RS07610 and DC74_RS36290 and DC74_RS36830 and DC74_RS03845 and DC74_RS38550 and DC74_RS02070 and DC74_RS37225 and DC74_RS04580 and DC74_RS14710 and DC74_RS12245 and DC74_RS17535 and DC74_RS39645 and DC74_RS25180 and DC74_RS38430 and DC74_RS37360 and DC74_RS22860 and DC74_RS04745 and DC74_RS22855 and DC74_RS00965 and DC74_RS26460 and DC74_RS01035 and DC74_RS35815 and DC74_RS11555 and DC74_RS03015 and DC74_RS02565 and DC74_RS19335 and DC74_RS11430 and DC74_RS32325 and DC74_RS18195 and DC74_RS11320 and DC74_RS37270 and DC74_RS01640

151. NAD kinase (dTTP) (rxn10060_c0), EC 2.7.1.23
   NAD + TTP ⇌ NADP + H+ + dTDP  (cytosol)
   Genes: DC74_RS11110 and DC74_RS05285

152. methionyl aminopeptidase (rxn12638_c0)
   H2O + gly-pro-L → Glycine + L-Proline  (cytosol)
   Genes: (DC74_RS23445 and DC74_RS13405 and DC74_RS18630) or DC74_RS13045 or (DC74_RS12155 and DC74_RS15410 and DC74_RS15430)

153. (S)-2-methylbutanoyl-CoA:oxygen 2,3-oxidoreductase (rxn02268_c0), EC 1.3.99.2
   O2 + 2 2-Methylbutyryl-CoA → 2 H2O + 2 Tiglyl-CoA  (cytosol)
   Genes: (DC74_RS33760 and DC74_RS36315 and DC74_RS05360) or (DC74_RS15895 and DC74_RS10700 and DC74_RS05375 and DC74_RS37560 and DC74_RS36320 and DC74_RS05380 and DC74_RS03590 and DC74_RS33360 and DC74_RS23875 and DC74_RS05370 and DC74_RS36325 and DC74_RS17125 and DC74_RS34785)

154. FACOAL150(anteiso) (rxn05248_c0), EC 6.2.1.3
   ATP + CoA + fa4 → PPi + AMP + fa4coa  (cytosol)
   Genes: DC74_RS33035 and DC74_RS08400 and DC74_RS07960 and DC74_RS37085 and DC74_RS04635 and DC74_RS18255 and DC74_RS36310 and DC74_RS02140 and DC74_RS18235 and DC74_RS08420 and DC74_RS36590 and DC74_RS12790 and DC74_RS39280 and DC74_RS33560 and DC74_RS16130 and DC74_RS05395 and DC74_RS15065 and DC74_RS31210 and DC74_RS31285 and DC74_RS13150 and DC74_RS29455 and DC74_RS19190 and DC74_RS08435 and DC74_RS05385 and DC74_RS35985 and DC74_RS05705 and DC74_RS38375 and DC74_RS38840 and DC74_RS32025 and DC74_RS10615 and DC74_RS18400